Pathway: Aminobenzoate degradation - Synechococcus sp. RCC307
KEGG pathway syr00627
Organism: Synechococcus sp. RCC307 (Prokaryotes > Bacteria > Cyanobacteriota > Synechococcus)
Projected from a reference pathway through KEGG orthologs, so not all of it need apply to this organism.
Class: Metabolism > Xenobiotics biodegradation and metabolism

Reactions:
  Benzoyl phosphate => Benzoate. Benzoyl phosphate + H2O <=> Benzoate + Orthophosphate (R01421, EC 3.6.1.7). Catalysed by acylphosphatase: SynRCC307_0756.
  Phenol => 4-Hydroxybenzoate. 4-Hydroxybenzoate <=> Phenol + CO2 (R01238, EC 4.1.1.61). Catalysed by flavin prenyltransferase: SynRCC307_1479.
